Fatty acid biosynthesis - Tateyamaria sp. SN6-1
KEGG pathway taty00061
Organism: Tateyamaria sp. SN6-1 (Prokaryotes > Bacteria > Alphaproteobacteria > Tateyamaria)
The steps and any description are KEGG's general ones. This genome's genes are matched to them by orthology.
Only part of this genome's gene assignments is listed here.
Class: Metabolism > Lipid metabolism

Fatty acid biosynthesis, elongation (module M00083, complete in this genome):
(1) Acetyl-[acyl-carrier protein] + Malonyl-[acyl-carrier protein] => Acetoacetyl-[acp]. Acetyl-[acyl-carrier protein] + Malonyl-[acyl-carrier protein] <=> Acetoacetyl-[acp] + CO2 + Acyl-carrier protein (R04355, EC 2.3.1.179, 2.3.1.41). Catalysed by 3-oxoacyl-[acyl-carrier-protein] synthase I: fabB (ACERHN_05235); 3-oxoacyl-[acyl-carrier-protein] synthase II: fabF (ACERHN_17195).
(2) Acetoacetyl-[acp] <=> (3R)-3-Hydroxybutanoyl-[acyl-carrier protein]. Reaction R04533.
(3) (3R)-3-Hydroxybutanoyl-[acyl-carrier protein] <=> But-2-enoyl-[acyl-carrier protein]. (3R)-3-Hydroxybutanoyl-[acyl-carrier protein] <=> But-2-enoyl-[acyl-carrier protein] + H2O (R04428, EC 4.2.1.59). Catalysed by 3-hydroxyacyl-[acyl-carrier protein] dehydratase / trans-2-decenoyl-[acyl-carrier protein] isomerase: fabA (ACERHN_05225).
(4) But-2-enoyl-[acyl-carrier protein] <=> Butyryl-[acp]. Reaction R04429 or R04430.
(5) Butyryl-[acp] + Malonyl-[acyl-carrier protein] => 3-Oxohexanoyl-[acp]. Butyryl-[acp] + Malonyl-[acyl-carrier protein] <=> 3-Oxohexanoyl-[acp] + CO2 + Acyl-carrier protein (R04952, EC 2.3.1.179, 2.3.1.41). Catalysed by 3-oxoacyl-[acyl-carrier-protein] synthase I: fabB; 3-oxoacyl-[acyl-carrier-protein] synthase II: fabF.
(6) 3-Oxohexanoyl-[acp] <=> (3R)-3-Hydroxyhexanoyl-[acyl-carrier protein]. Reaction R04953.
(7) (3R)-3-Hydroxyhexanoyl-[acyl-carrier protein] <=> trans-Hex-2-enoyl-[acp]. (3R)-3-Hydroxyhexanoyl-[acyl-carrier protein] <=> trans-Hex-2-enoyl-[acp] + H2O (R04954, EC 4.2.1.59). Catalysed by 3-hydroxyacyl-[acyl-carrier protein] dehydratase / trans-2-decenoyl-[acyl-carrier protein] isomerase: fabA.
(8) trans-Hex-2-enoyl-[acp] <=> Hexanoyl-[acp]. Reaction R04955 or R04956.
(9) Hexanoyl-[acp] + Malonyl-[acyl-carrier protein] => 3-Oxooctanoyl-[acp]. Hexanoyl-[acp] + Malonyl-[acyl-carrier protein] <=> 3-Oxooctanoyl-[acp] + CO2 + Acyl-carrier protein (R04957, EC 2.3.1.179, 2.3.1.41). Catalysed by 3-oxoacyl-[acyl-carrier-protein] synthase I: fabB; 3-oxoacyl-[acyl-carrier-protein] synthase II: fabF.
(10) 3-Oxooctanoyl-[acp] <=> (3R)-3-Hydroxyoctanoyl-[acyl-carrier protein]. Reaction R04536.
(11) (3R)-3-Hydroxyoctanoyl-[acyl-carrier protein] <=> trans-Oct-2-enoyl-[acp]. (3R)-3-Hydroxyoctanoyl-[acyl-carrier protein] <=> trans-Oct-2-enoyl-[acp] + H2O (R04537, EC 4.2.1.59). Catalysed by 3-hydroxyacyl-[acyl-carrier protein] dehydratase / trans-2-decenoyl-[acyl-carrier protein] isomerase: fabA.
(12) trans-Oct-2-enoyl-[acp] <=> Octanoyl-[acp]. Reaction R04958 or R04959.
(13) Octanoyl-[acp] + Malonyl-[acyl-carrier protein] => 3-Oxodecanoyl-[acp]. Octanoyl-[acp] + Malonyl-[acyl-carrier protein] <=> 3-Oxodecanoyl-[acp] + CO2 + Acyl-carrier protein (R04960, EC 2.3.1.179, 2.3.1.41). Catalysed by 3-oxoacyl-[acyl-carrier-protein] synthase I: fabB; 3-oxoacyl-[acyl-carrier-protein] synthase II: fabF.
(14) 3-Oxodecanoyl-[acp] <=> (3R)-3-Hydroxydecanoyl-[acyl-carrier protein]. Reaction R04534.
(15) (3R)-3-Hydroxydecanoyl-[acyl-carrier protein] <=> trans-Dec-2-enoyl-[acp]. (3R)-3-Hydroxydecanoyl-[acyl-carrier protein] <=> trans-Dec-2-enoyl-[acp] + H2O (R04535, EC 4.2.1.59). Catalysed by 3-hydroxyacyl-[acyl-carrier protein] dehydratase / trans-2-decenoyl-[acyl-carrier protein] isomerase: fabA.
(16) trans-Dec-2-enoyl-[acp] <=> Decanoyl-[acp]. Reaction R04961 or R04962.
(17) Decanoyl-[acp] + Malonyl-[acyl-carrier protein] => 3-Oxododecanoyl-[acp]. Decanoyl-[acp] + Malonyl-[acyl-carrier protein] <=> 3-Oxododecanoyl-[acp] + CO2 + Acyl-carrier protein (R04963, EC 2.3.1.179, 2.3.1.41). Catalysed by 3-oxoacyl-[acyl-carrier-protein] synthase I: fabB; 3-oxoacyl-[acyl-carrier-protein] synthase II: fabF.
(18) 3-Oxododecanoyl-[acp] <=> (3R)-3-Hydroxydodecanoyl-[acyl-carrier protein]. Reaction R04964.
(19) (3R)-3-Hydroxydodecanoyl-[acyl-carrier protein] <=> trans-Dodec-2-enoyl-[acp]. (3R)-3-Hydroxydodecanoyl-[acyl-carrier protein] <=> trans-Dodec-2-enoyl-[acp] + H2O (R04965, EC 4.2.1.59). Catalysed by 3-hydroxyacyl-[acyl-carrier protein] dehydratase / trans-2-decenoyl-[acyl-carrier protein] isomerase: fabA.
(20) trans-Dodec-2-enoyl-[acp] <=> Dodecanoyl-[acyl-carrier protein]. Reaction R04724 or R04725.
(21) Dodecanoyl-[acyl-carrier protein] + Malonyl-[acyl-carrier protein] => 3-Oxotetradecanoyl-[acp]. Dodecanoyl-[acyl-carrier protein] + Malonyl-[acyl-carrier protein] <=> 3-Oxotetradecanoyl-[acp] + CO2 + Acyl-carrier protein (R04726, EC 2.3.1.179, 2.3.1.41). Catalysed by 3-oxoacyl-[acyl-carrier-protein] synthase I: fabB; 3-oxoacyl-[acyl-carrier-protein] synthase II: fabF.
(22) 3-Oxotetradecanoyl-[acp] <=> (3R)-3-Hydroxytetradecanoyl-[acyl-carrier protein]. Reaction R04566.
(23) (3R)-3-Hydroxytetradecanoyl-[acyl-carrier protein] <=> trans-Tetradec-2-enoyl-[acp]. (3R)-3-Hydroxytetradecanoyl-[acyl-carrier protein] <=> trans-Tetradec-2-enoyl-[acp] + H2O (R04568, EC 4.2.1.59). Catalysed by 3-hydroxyacyl-[acyl-carrier protein] dehydratase / trans-2-decenoyl-[acyl-carrier protein] isomerase: fabA.
(24) trans-Tetradec-2-enoyl-[acp] <=> Tetradecanoyl-[acp]. Reaction R04966 or R04967.
(25) Tetradecanoyl-[acp] + Malonyl-[acyl-carrier protein] => 3-Oxohexadecanoyl-[acp]. Tetradecanoyl-[acp] + Malonyl-[acyl-carrier protein] <=> 3-Oxohexadecanoyl-[acp] + CO2 + Acyl-carrier protein (R04968, EC 2.3.1.179, 2.3.1.41). Catalysed by 3-oxoacyl-[acyl-carrier-protein] synthase I: fabB; 3-oxoacyl-[acyl-carrier-protein] synthase II: fabF.
(26) 3-Oxohexadecanoyl-[acp] <=> (3R)-3-Hydroxypalmitoyl-[acyl-carrier protein]. Reaction R04543.
(27) (3R)-3-Hydroxypalmitoyl-[acyl-carrier protein] <=> trans-Hexadec-2-enoyl-[acp]. (3R)-3-Hydroxypalmitoyl-[acyl-carrier protein] <=> trans-Hexadec-2-enoyl-[acp] + H2O (R04544, EC 4.2.1.59). Catalysed by 3-hydroxyacyl-[acyl-carrier protein] dehydratase / trans-2-decenoyl-[acyl-carrier protein] isomerase: fabA.
(28) trans-Hexadec-2-enoyl-[acp] <=> Hexadecanoyl-[acp]. Reaction R04969 or R04970.

Further reactions:
Acetyl-CoA <=> Malonyl-CoA. ATP + Acetyl-CoA + HCO3- <=> ADP + Orthophosphate + Malonyl-CoA (R00742, EC 6.4.1.2). Catalysed by acetyl-CoA carboxylase, biotin carboxylase subunit: accC (ACERHN_16495); acetyl-CoA carboxylase carboxyl transferase subunit beta: accD (ACERHN_11375); acetyl-CoA carboxylase biotin carboxyl carrier protein: accB (ACERHN_16500).
Acyl-[acyl-carrier protein] + Malonyl-[acyl-carrier protein] => 3-Oxoacyl-[acyl-carrier protein]. Acyl-[acyl-carrier protein] + Malonyl-[acyl-carrier protein] <=> 3-Oxoacyl-[acyl-carrier protein] + CO2 + Acyl-carrier protein (R02768, EC 2.3.1.179, 2.3.1.41). Catalysed by 3-oxoacyl-[acyl-carrier-protein] synthase I: fabB; 3-oxoacyl-[acyl-carrier-protein] synthase II: fabF.
(3R)-3-Hydroxyacyl-[acyl-carrier protein] <=> trans-2,3-Dehydroacyl-[acyl-carrier protein]. (3R)-3-Hydroxyacyl-[acyl-carrier protein] <=> trans-2,3-Dehydroacyl-[acyl-carrier protein] + H2O (R10208, EC 4.2.1.59). Catalysed by 3-hydroxyacyl-[acyl-carrier protein] dehydratase / trans-2-decenoyl-[acyl-carrier protein] isomerase: fabA.
Hexadecanoyl-[acp] + Malonyl-[acyl-carrier protein] => 3-Oxostearoyl-[acp]. Hexadecanoyl-[acp] + Malonyl-[acyl-carrier protein] <=> 3-Oxostearoyl-[acp] + Acyl-carrier protein + CO2 (R07762, EC 2.3.1.179, 2.3.1.41). Catalysed by 3-oxoacyl-[acyl-carrier-protein] synthase I: fabB; 3-oxoacyl-[acyl-carrier-protein] synthase II: fabF.
trans-Dec-2-enoyl-[acp] <=> cis-Dec-3-enoyl-[acp] (R07639, EC 5.3.3.14). Catalysed by 3-hydroxyacyl-[acyl-carrier protein] dehydratase / trans-2-decenoyl-[acyl-carrier protein] isomerase: fabA.

Modules complete in this genome:
Fatty acid biosynthesis, elongation (M00083)
